Glycine, serine and threonine metabolism in Mycobacterium bovis (strain BCG / Tokyo 172 / ATCC 35737 / TMC 1019)
Subsystem of Path2Models BMID000000141643, a genome-scale metabolic model of Mycobacterium bovis (strain BCG / Tokyo 172 / ATCC 35737 / TMC 1019). It holds 30 reactions and 59 genes.
The model assigns no subsystems; reactions are grouped by the KEGG pathway of their KEGG reaction, so a group may be only a fragment of its pathway. Arrows are two-way because the pipeline did not curate directions.

1. L-serine hydro-lyase (adding homocysteine; L-cystathionine-forming) (MNXR1363_i), EC 4.2.1.22
   H2O + L-cystathionine dizwitterion ⇌ homocysteine zwitterion + L-serine  (intracellular)
   Genes: JTY_1108 or MetaCyc_GHDN_1124_MONOMER

2. Trimethylaminoacetate:L-homosysteine S-methyltransferase (MNXR949_i), EC 2.1.1.5
   homocysteine zwitterion + betaine ⇌ N,N-dimethylglycine zwitterion + L-methionine zwitterion  (intracellular)
   Genes: JTY_1167 or JTY_2135 or JTY_2472

3. O-phospho-L-serine phosphohydrolase (MNXR4486_i), EC 3.1.3.2, 3.1.3.26, 3.1.3.3, 3.1.3.8
   H2O + O-phospho-L-serine ⇌ L-serine + phosphate  (intracellular)
   Genes: JTY_3061 or MetaCyc_GHDN_522_MONOMER or MetaCyc_GHDN_3095_MONOMER

4. 5,10-Methylenetetrahydrofolate:glycine hydroxymethyltransferase (MNXR2619_i), EC 2.1.2.1
   (6R)-5,10-methylenetetrahydrofolate + H2O + glycine ⇌ L-serine + (6S)-5,6,7,8-tetrahydrofolate  (intracellular)
   Genes: JTY_0072 or JTY_1126 or JTY_2221 or MetaCyc_GHDN_75_MONOMER or MetaCyc_GHDN_1142_MONOMER

5. L-serine ammonia-lyase (MNXR4812_i), EC 4.2.1.13, 4.3.1.15, 4.3.1.17, 4.3.1.19
   NH4(+) + pyruvate ⇌ L-serine  (intracellular)
   Genes: JTY_0071 or JTY_1586 or MetaCyc_GHDN_74_MONOMER

6. CDP-diacylglycerol:L-serine 3-phosphatidyltransferase (MNXR58187_i), EC 2.7.8.8
   H(+) + CMP + 3-sn-phosphatidyl-L-serine ⇌ a CDP-diacylglycerol + L-serine  (intracellular)
   Genes: JTY_0445 or MetaCyc_GHDN_449_MONOMER

7. L-serine hydro-lyase [adding 1-C-(indol-3-yl)glycerol 3-phosphate; L-tryptophan and glyceraldehyde-3-phosphate-forming] (MNXR5139_i), EC 4.2.1.20
   H2O + D-glyceraldehyde 3-phosphate + L-tryptophan zwitterion ⇌ L-serine + (1S,2R)-1-C-(indol-3-yl)glycerol 3-phosphate(2-)  (intracellular)
   Genes: JTY_1625 or JTY_1626 or MetaCyc_GHDN_1646_MONOMER or MetaCyc_GHDN_1647_MONOMER

8. L-serine hydro-lyase (adding hydrogen sulfide, L-cysteine-forming) (MNXR35532_i), EC 4.2.1.22, 4.4.1.1
   H2O + L-cysteine zwitterion ⇌ H(+) + L-serine + hydrogen sulfide  (intracellular)
   Genes: JTY_1108

9. L-Serine:glyoxylate aminotransferase (MNXR5465_i), EC 2.6.1.45
   L-serine + glyoxylate ⇌ glycine + 3-hydroxypyruvate  (intracellular)
   Genes: JTY_0072 or JTY_1126

10. glycine:oxygen oxidoreductase (deaminating) (MNXR2774_i), EC 1.4.3.19, 1.4.3.3
   H2O + glycine + dioxygen ⇌ NH4(+) + hydrogen peroxide + glyoxylate  (intracellular)
   Genes: JTY_1928

11. Glycine:ferricytochrome-c oxidoreductase (deaminating) (MNXR14580_i), EC 1.4.2.1
   H2O + 2 ferricytochrome c + glycine ⇌ 2 H(+) + NH4(+) + 2 ferrocytochrome c + glyoxylate  (intracellular)
   Genes: JTY_1928

12. Glycine:2-oxoglutarate aminotransferase (MNXR33777_i), EC 2.6.1.4, 2.6.1.44
   2-oxoglutarate + glycine ⇌ glyoxylate + L-glutamate  (intracellular)
   Genes: JTY_1928

13. 3-Phosphoserine:2-oxoglutarate aminotransferase (MNXR32268_i), EC 2.6.1.52
   2-oxoglutarate + O-phospho-L-serine ⇌ 3-phospho-hydroxypyruvate + L-glutamate  (intracellular)
   Genes: JTY_0906 or MetaCyc_GHDN_918_MONOMER

14. 3-Phospho-D-glycerate:NAD+ 2-oxidoreductase (MNXR4184_i), EC 1.1.1.95
   H(+) + NADH(2-) + 3-phospho-hydroxypyruvate ⇌ 3-phospho-D-glycerate + NAD(+)  (intracellular)
   Genes: JTY_0748 or JTY_3012 or MetaCyc_GHDN_756_MONOMER or MetaCyc_GHDN_3047_MONOMER

15. 2-Phospho-D-glycerate 2,3-phosphomutase (MNXR4195_i), EC 5.4.2.1, 5.4.2.4
   3-phospho-D-glycerate ⇌ 2-phospho-D-glycerate  (intracellular)
   Genes: JTY_0500 or JTY_2240 or JTY_2429 or JTY_3236 or JTY_3902 or MetaCyc_GHDN_3945_MONOMER or MetaCyc_GHDN_504_MONOMER or MetaCyc_GHDN_2456_MONOMER or MetaCyc_GHDN_3273_MONOMER

16. ATP:(R)-glycerate 2-phosphotransferase (MNXR2757_i), EC 2.7.1.165, 2.7.1.31
   H(+) + 2-phospho-D-glycerate + ADP ⇌ D-glycerate + ATP  (intracellular)
   Genes: MetaCyc_GHDN_2238_MONOMER

17. ATP:(R)-glycerate 3-phosphotransferase (MNXR2756_i), EC 2.7.1.31
   H(+) + 3-phospho-D-glycerate + ADP ⇌ D-glycerate + ATP  (intracellular)
   Genes: JTY_2215

18. L-Homoserine:NAD+ oxidoreductase (MNXR3044_i), EC 1.1.1.3
   H(+) + NADH(2-) + L-aspartate 4-semialdehyde ⇌ L-homoserine zwitterion + NAD(+)  (intracellular)
   Genes: JTY_1329

19. ATP:L-homoserine O-phosphotransferase (MNXR3047_i), EC 2.7.1.39
   H(+) + O-phosphonato-L-homoserine(2-) + ADP ⇌ ATP + L-homoserine zwitterion  (intracellular)
   Genes: JTY_1331 or MetaCyc_GHDN_1348_MONOMER

20. L-homoserine:NADP+ oxidoreductase (MNXR3045_i), EC 1.1.1.3
   H(+) + L-aspartate 4-semialdehyde + NADPH ⇌ L-homoserine zwitterion + NADP(+)  (intracellular)
   Genes: JTY_1329 or MetaCyc_GHDN_1346_MONOMER

21. L-Aspartate-4-semialdehyde:NADP+ oxidoreductase (phosphorylating) (MNXR832_i), EC 1.2.1.11
   H(+) + 4-phosphonato-L-aspartic acid(2-) + NADPH ⇌ L-aspartate 4-semialdehyde + NADP(+) + phosphate  (intracellular)
   Genes: JTY_3770 or MetaCyc_GHDN_3809_MONOMER

22. dihydrolipoylprotein:NAD+ oxidoreductase (MNXR2572_i), EC 1.8.1.4
   H(+) + NADH(2-) + lipoylprotein ⇌ dihydrolipoylprotein + NAD(+)  (intracellular)
   Genes: JTY_0472 or JTY_0818 or JTY_3328 or JTY_3348 or JTY_3368

23. S-aminomethyldihydrolipoylprotein:(6S)-tetrahydrofolate aminomethyltransferase (ammonia-forming) (MNXR55550_i), EC 2.1.2.10
   NH4(+) + dihydrolipoylprotein + (6R)-5,10-methylenetetrahydrofolate ⇌ (6S)-5,6,7,8-tetrahydrofolate + S(8)-aminomethyldihydrolipoylprotein  (intracellular)
   Genes: JTY_2221 or JTY_0072 or JTY_1126

24. glycine:lipoylprotein oxidoreductase (decarboxylating and acceptor-aminomethylating) (MNXR55549_i), EC 1.4.4.2
   CO(2) + S(8)-aminomethyldihydrolipoylprotein ⇌ glycine + lipoylprotein  (intracellular)
   Genes: JTY_1851

25. L-threonine:NAD+ oxidoreductase (MNXR5057_i), EC 1.1.1.103
   2 H(+) + NADH(2-) + L-2-amino-3-oxobutanoate ⇌ L-threonine zwitterion + NAD(+)  (intracellular)
   Genes: MetaCyc_GHDN_2296_MONOMER

26. L-threonine ammonia-lyase (2-oxobutanoate-forming) (MNXR5058_i), EC 4.3.1.19
   NH4(+) + 2-oxobutanoate ⇌ L-threonine zwitterion  (intracellular)
   Genes: JTY_1586 or MetaCyc_GHDN_1607_MONOMER

27. O-phospho-L-homoserine phosphate-lyase (adding water;L-threonine-forming) (MNXR5064_i), EC 4.2.3.1, 4.2.99.2
   O-phosphonato-L-homoserine(2-) + H2O ⇌ L-threonine zwitterion + phosphate  (intracellular)
   Genes: JTY_1330 or MetaCyc_GHDN_1347_MONOMER

28. aminoacetone:oxygen oxidoreductase(deaminating) (MNXR314_i), EC 1.4.3.21, 1.4.3.4
   NH4(+) + hydrogen peroxide + methylglyoxal ⇌ ammonioacetone + H2O + dioxygen  (intracellular)
   Genes: JTY_3189

29. L-cystathionine cysteine-lyase (deaminating; 2-oxobutanoate-forming) (MNXR1358_i), EC 4.4.1.1
   H2O + L-cystathionine dizwitterion ⇌ NH4(+) + 2-oxobutanoate + L-cysteine zwitterion  (intracellular)
   Genes: MetaCyc_GHDN_1124_MONOMER

30. ATP:L-aspartate 4-phosphotransferase (MNXR861_i), EC 2.7.2.4
   ATP + L-aspartate(1-) ⇌ 4-phosphonato-L-aspartic acid(2-) + ADP  (intracellular)
   Genes: JTY_3771 or MetaCyc_GHDN_3810_MONOMER

Genes: JTY_0500, JTY_2240, JTY_2429, JTY_3236, JTY_3902, MetaCyc_GHDN_3945_MONOMER, MetaCyc_GHDN_504_MONOMER, MetaCyc_GHDN_2456_MONOMER, MetaCyc_GHDN_3273_MONOMER, JTY_2215, JTY_0748, JTY_3012, MetaCyc_GHDN_756_MONOMER, MetaCyc_GHDN_3047_MONOMER, JTY_1108, MetaCyc_GHDN_1124_MONOMER, JTY_3771, MetaCyc_GHDN_3810_MONOMER, JTY_0906, MetaCyc_GHDN_918_MONOMER, JTY_3061, MetaCyc_GHDN_522_MONOMER, MetaCyc_GHDN_3095_MONOMER, JTY_0072, JTY_1126, JTY_2221, MetaCyc_GHDN_75_MONOMER, MetaCyc_GHDN_1142_MONOMER, JTY_1586, MetaCyc_GHDN_1607_MONOMER, JTY_1928, JTY_1330, MetaCyc_GHDN_1347_MONOMER, JTY_3770, MetaCyc_GHDN_3809_MONOMER, JTY_0071, MetaCyc_GHDN_74_MONOMER, JTY_1331, MetaCyc_GHDN_1348_MONOMER, JTY_1851, JTY_1329, MetaCyc_GHDN_1346_MONOMER, JTY_3189, JTY_0472, JTY_0818, JTY_3328, JTY_3348, JTY_3368, JTY_0445, MetaCyc_GHDN_449_MONOMER, JTY_1625, JTY_1626, MetaCyc_GHDN_1646_MONOMER, MetaCyc_GHDN_1647_MONOMER, JTY_1167, JTY_2135, JTY_2472, MetaCyc_GHDN_2238_MONOMER, MetaCyc_GHDN_2296_MONOMER